One subsystem of Pseudoalteromonas_haloplanktis_TAC125_SEED_model (yw595/SEED), a genome-scale metabolic model of Pseudoalteromonas translucida TAC125: 32 reactions and 13 genes.

- NADP + (R)-3-Hydroxydecanoyl-[acyl-carrier protein] <=> NADPH + H+ + 3-oxodecanoyl-acp in the cytosol. (3R)-3-Hydroxydecanoyl-[acyl-carrier-protein]:NADP+ oxidoreductase (EC 1.1.1.100), encoded by peg.1710.
- (R)-3-Hydroxydecanoyl-[acyl-carrier protein] <=> H2O + (2E)-Decenoyl-[acp] in the cytosol. (3R)-3-Hydroxybutanoyl-[acyl-carrier-protein] hydro-lyase (EC 2.3.1.85), encoded by (peg.1209) or (peg.1479) or (peg.3324).
- NADH + H+ + (2E)-Decenoyl-[acp] => NAD + Decanoyl-ACP in the cytosol. Decanoyl-[acyl-carrier protein]:malonyl-CoA (EC 1.3.1.9), encoded by peg.844.
- H+ + Decanoyl-ACP + Malonyl-acyl-carrierprotein- => CO2 + 3-oxododecanoyl-acp + ACP in the cytosol. Decanoyl-[acyl-carrier protein]:malonyl-[acyl-carrier-protein] (EC 2.3.1.41), encoded by (peg.1264) or (peg.1708 and peg.3216).
- NADP + D-3-Hydroxydodecanoyl-[acp] <=> NADPH + H+ + 3-oxododecanoyl-acp in the cytosol. (3R)-3-Hydroxydodecanoyl-[acyl-carrier-protein]:NADP+ oxidoreductase (EC 1.1.1.100), encoded by peg.1710.
- Acetyl-CoA + ACP <=> CoA + Acetyl-ACP in the cytosol. acetyl-CoA:[acyl-carrier-protein] S-acetyltransferase (EC 2.3.1.180), encoded by peg.1708 and peg.3216.
- H+ + Malonyl-acyl-carrierprotein- + Acetyl-ACP => CO2 + Acetoacetyl-ACP + ACP in the cytosol. Acyl-[acyl-carrier-protein]:malonyl-[acyl-carrier-protein] (EC 2.3.1.41), encoded by (peg.1264) or (peg.1708 and peg.3216).
- NADP + (R)-3-Hydroxybutanoyl-[acyl-carrier protein] <=> NADPH + H+ + Acetoacetyl-ACP in the cytosol. (3R)-3-Hydroxybutanoyl-[acyl-carrier protein]:NADP+ oxidoreductase (EC 1.1.1.100), encoded by peg.1710.
- Malonyl-CoA + ACP <=> CoA + Malonyl-acyl-carrierprotein- in the cytosol. malonyl-ACP:[acyl-carrier-protein] transferase (EC 2.3.1.39), encoded by peg.1711.
- H+ + Butyryl-ACP + Malonyl-acyl-carrierprotein- => CO2 + 3-Oxohexanoyl-[acp] + ACP in the cytosol. butyryl-[acyl-carrier protein]:malonyl-[acyl-carrier-protein] (EC 2.3.1.41), encoded by (peg.1264) or (peg.1708 and peg.3216).
- NADP + D-3-Hydroxyhexanoyl-[acp] <=> NADPH + H+ + 3-Oxohexanoyl-[acp] in the cytosol. (3R)-3-Hydroxyhexanoyl-[acyl-carrier-protein]:NADP+ oxidoreductase (EC 1.1.1.100), encoded by peg.1710.
- H+ + Myristoyl-ACP + Malonyl-acyl-carrierprotein- => CO2 + 3-oxohexadecanoyl-acp + ACP in the cytosol. Tetradecanoyl-[acyl-carrier protein]:malonyl-[acyl-carrier-protein] (EC 2.3.1.41), encoded by (peg.1264) or (peg.1708 and peg.3216).
- NADP + R-3-hydroxypalmitoyl-acyl-carrierprotein- <=> NADPH + H+ + 3-oxohexadecanoyl-acp in the cytosol. (3R)-3-Hydroxypalmitoyl-[acyl-carrier-protein]:NADP+ oxidoreductase (EC 1.1.1.100), encoded by peg.1710.
- H+ + Hexanoyl-ACP + Malonyl-acyl-carrierprotein- => CO2 + 3-oxooctanoyl-acp + ACP in the cytosol. hexanoyl-[acyl-carrier protein]:malonyl-[acyl-carrier-protein] (EC 2.3.1.41), encoded by (peg.1264) or (peg.1708 and peg.3216).
- NADP + (R)-3-Hydroxyoctanoyl-[acyl-carrier protein] <=> NADPH + H+ + 3-oxooctanoyl-acp in the cytosol. (3R)-3-Hydroxyoctanoyl-[acyl-carrier-protein]:NADP+ oxidoreductase (EC 1.1.1.100), encoded by peg.1710.
- H+ + Dodecanoyl-ACP + Malonyl-acyl-carrierprotein- => CO2 + 3-oxotetradecanoyl-acp + ACP in the cytosol. dodecanoyl-[acyl-carrier-protein]:malonyl-[acyl-carrier-protein] (EC 2.3.1.41), encoded by (peg.1264) or (peg.1708 and peg.3216).
- NADP + HMA <=> NADPH + H+ + 3-oxotetradecanoyl-acp in the cytosol. (3R)-3-Hydroxytetradecanoyl-[acyl-carrier-protein]:NADP+ (EC 1.1.1.100), encoded by peg.1710.
- H+ + Octanoyl-ACP + Malonyl-acyl-carrierprotein- => CO2 + 3-oxodecanoyl-acp + ACP in the cytosol. Octanoyl-[acyl-carrier protein]:malonyl-[acyl-carrier-protein] (EC 2.3.1.41), encoded by (peg.1264) or (peg.1708 and peg.3216).
- D-3-Hydroxyhexanoyl-[acp] <=> H2O + (2E)-Hexenoyl-[acp] in the cytosol. (3R)-3-Hydroxybutanoyl-[acyl-carrier-protein] hydro-lyase (EC 2.3.1.85), encoded by (peg.1209) or (peg.1479) or (peg.3324).
- NADH + H+ + (2E)-Hexenoyl-[acp] => NAD + Hexanoyl-ACP in the cytosol. Hexanoyl-[acyl-carrier protein]:malonyl-CoA (EC 1.3.1.9), encoded by peg.844.
- R-3-hydroxypalmitoyl-acyl-carrierprotein- <=> H2O + (2E)-Hexadecenoyl-[acp] in the cytosol. (3R)-3-Hydroxypalmitoyl-[acyl-carrier-protein] hydro-lyase (EC 2.3.1.85), encoded by (peg.1209) or (peg.1479) or (peg.3324).
- NADH + H+ + (2E)-Hexadecenoyl-[acp] => NAD + hexadecanoyl-acp in the cytosol. Hexadecanoyl-[acyl-carrier protein]:malonyl-CoA (EC 1.3.1.9), encoded by peg.844.
- (R)-3-Hydroxybutanoyl-[acyl-carrier protein] <=> H2O + But-2-enoyl-[acyl-carrier protein] in the cytosol. (3R)-3-Hydroxybutanoyl-[acyl-carrier-protein] hydro-lyase (EC 4.2.1.58), encoded by (peg.1209) or (peg.1479) or (peg.3324).
- NADH + H+ + But-2-enoyl-[acyl-carrier protein] => NAD + Butyryl-ACP in the cytosol. Butyryl-[acyl-carrier protein]:malonyl-CoA (EC 1.3.1.9), encoded by peg.844.
- HMA <=> H2O + (2E)-Tetradecenoyl-[acp] in the cytosol. (3R)-3-Hydroxypalmitoyl-[acyl-carrier-protein] hydro-lyase (EC 2.3.1.85), encoded by (peg.1209) or (peg.1479) or (peg.3324).
- NADH + H+ + (2E)-Tetradecenoyl-[acp] => NAD + Myristoyl-ACP in the cytosol. Tetradecanoyl-[acyl-carrier protein]:malonyl-CoA (EC 1.3.1.9), encoded by peg.844.
- (R)-3-Hydroxyoctanoyl-[acyl-carrier protein] <=> H2O + (2E)-Octenoyl-[acp] in the cytosol. (3R)-3-Hydroxybutanoyl-[acyl-carrier-protein] hydro-lyase (EC 2.3.1.85), encoded by (peg.1209) or (peg.1479) or (peg.3324).
- NADH + H+ + (2E)-Octenoyl-[acp] => NAD + Octanoyl-ACP in the cytosol. Octanoyl-[acyl-carrier protein]:malonyl-CoA (EC 1.3.1.9), encoded by peg.844.
- D-3-Hydroxydodecanoyl-[acp] <=> H2O + (2E)-Dodecenoyl-[acp] in the cytosol. (3R)-3-Hydroxybutanoyl-[acyl-carrier-protein] hydro-lyase (EC 2.3.1.85), encoded by (peg.1209) or (peg.1479) or (peg.3324).
- NADH + H+ + (2E)-Dodecenoyl-[acp] => NAD + Dodecanoyl-ACP in the cytosol. Dodecanoyl-[acyl-carrier protein]:malonyl-CoA (EC 1.3.1.9), encoded by peg.844.
- Acetyl-CoA + Carboxybiotin-carboxyl-carrier protein <=> Malonyl-CoA + Holo-[carboxylase] in the cytosol. Acetyl-CoA:carbon-dioxide ligase (ADP-forming) (EC 6.4.1.2), encoded by peg.1198 and peg.1258.
- ATP + H2CO3 + Holo-[carboxylase] <=> ADP + Phosphate + H+ + Carboxybiotin-carboxyl-carrier protein in the cytosol. biotin-carboxyl-carrier-protein:carbon-dioxide ligase (ADP-forming) (EC 6.3.4.14), encoded by peg.98 and peg.99.

Subsystem: Fatty Acid Biosynthesis FASII